Limonene and pinene degradation in Haemophilus parasuis serovar 5 (strain SH0165)
Subsystem of Path2Models BMID000000140613, a genome-scale metabolic model of Haemophilus parasuis serovar 5 (strain SH0165). It holds 2 reactions and 1 gene.
The model assigns no subsystems; reactions are grouped by the KEGG pathway of their KEGG reaction, so a group may be only a fragment of its pathway. Arrows are two-way because the pipeline did not curate directions.

- 3-Hydroxy-2,6-dimethyl-5-methylene-heptanoyl-CoA <-> trans-2-Methyl-5-isopropylhexa-2,5-dienoyl-CoA + H2O in the intracellular. trans-2-Methyl-5-isopropylhexa-2,5-dienoyl-CoA hydro-lyase (EC 4.2.1.17), encoded by HAPS_0676.
- 3-Hydroxy-2,6-dimethyl-5-methylene-heptanoyl-CoA <-> cis-2-Methyl-5-isopropylhexa-2,5-dienoyl-CoA + H2O in the intracellular. cis-2-Methyl-5-isopropylhexa-2,5-dienoyl-CoA hydro-lyase (EC 4.2.1.17), encoded by HAPS_0676.